1457233.0 (lanl/friendlyNets): Pentose phosphate pathway
Organism: Mucilaginibacter auburnensis
16 reactions and 20 genes.
The model file names no subsystems; reactions are grouped by the subsystem or pathway that their identifiers have in BiGG, VMH, KEGG or MetaCyc, so a group may be only a fragment of its pathway.

1. ATP:D-ribose 5-phosphotransferase, EC 2.7.1.15
   D-Ribose + ATP → ADP + H+ + ribose-5-phosphate  (cytosol)
   Genes: WP_100342367.1

2. D-ribose-5-phosphate aldose-ketose-isomerase, EC 5.3.1.6
   ribose-5-phosphate ⇌ D-Ribulose5-phosphate  (cytosol)
   Genes: WP_100339523.1

3. D-Ribulose-5-phosphate 3-epimerase, EC 5.1.3.1
   D-Ribulose5-phosphate ⇌ D-Xylulose5-phosphate  (cytosol)
   Genes: WP_100341392.1

4. Sedoheptulose-7-phosphate:D-glyceraldehyde-3-phosphate glycolaldehyde transferase, EC 2.2.1.1
   Glyceraldehyde3-phosphate + Sedoheptulose7-phosphate ⇌ ribose-5-phosphate + D-Xylulose5-phosphate  (cytosol)
   Genes: WP_100339524.1 or WP_211290020.1

5. ATP:D-ribose-5-phosphate diphosphotransferase, EC 2.7.6.1
   ATP + ribose-5-phosphate ⇌ AMP + H+ + PRPP  (cytosol)
   Genes: WP_100342856.1 or WP_100342228.1

6. D-arabino-hex-3-ulose-6-phosphate formaldehyde-lyase (D-ribulose-5-phosphate-forming), EC 4.1.2.43
   Formaldehyde + D-Ribulose5-phosphate → D-arabino-6-Phospho-hex-3-ulose  (cytosol)

7. D-arabino-hex-3-ulose-6-phosphate isomerase, EC 5.3.1.27
   D-arabino-6-Phospho-hex-3-ulose → 6-O-phosphonato-beta-D-fructofuranose  (cytosol)

8. 6-Phospho-D-glucono-1,5-lactone lactonohydrolase, EC 3.1.1.31
   6-phospho-D-glucono-1-5-lactone + H2O → H+ + 6-Phospho-D-gluconate  (cytosol)
   Genes: WP_100339519.1 or WP_100342796.1

9. 6-Phospho-D-gluconate:NADP+ 2-oxidoreductase (decarboxylating), EC 1.1.1.351, 1.1.1.44
   NADP + 6-Phospho-D-gluconate → NADPH + CO2 + D-Ribulose5-phosphate  (cytosol)
   Genes: WP_100339521.1

10. Deoxyribokinase, EC 2.7.1.15
   deoxyribose-5-phosphate + ADP + H+ ⇌ Thyminose + ATP  (cytosol)
   Genes: WP_100342367.1

11. D-Glucono-1,5-lactone lactonohydrolase, EC 3.1.1.17
   Gluconolactone + H2O → H+ + GLCN  (cytosol)
   Genes: WP_100340374.1 or WP_100341336.1 or WP_211290008.1

12. D-gluconate hydro-lyase (2-dehydro-3-deoxy-D-gluconate-forming), EC 4.2.1.140, 4.2.1.39
   GLCN → 2-keto-3-deoxygluconate + H2O  (cytosol)
   Genes: WP_100340498.1 or WP_100339699.1

13. ATP:2-dehydro-3-deoxy-D-gluconate 6-phosphotransferase, EC 2.7.1.178, 2.7.1.45
   ATP + 2-keto-3-deoxygluconate → ADP + H+ + 2-Keto-3-deoxy-6-phosphogluconate  (cytosol)
   Genes: WP_100341048.1

14. 2-dehydro-3-deoxy-D-gluconate-6-phosphate D-glyceraldehyde-3-phosphate-lyase, EC 4.1.2.-, 4.1.2.14
   2-Keto-3-deoxy-6-phosphogluconate ⇌ Pyruvate + Glyceraldehyde3-phosphate  (cytosol)
   Genes: WP_100340732.1 or WP_100341049.1

15. sedoheptulose-7-phosphate:D-glyceraldehyde-3-phosphate glyceronetransferase, EC 2.2.1.2
   Glyceraldehyde3-phosphate + Sedoheptulose7-phosphate ⇌ D-fructose-6-phosphate + D-Erythrose4-phosphate  (cytosol)
   Genes: WP_100341266.1

16. ATP:D-Gluconate 6-phosphotransferase, EC 2.7.1.12
   ATP + GLCN → ADP + H+ + 6-Phospho-D-gluconate  (cytosol)
   Genes: WP_100340501.1

Genes: WP_100340498.1, WP_100339699.1, WP_100340732.1, WP_100341049.1, WP_100339523.1, WP_100342367.1, WP_100341048.1, WP_100341392.1, WP_100339519.1, WP_100342796.1, WP_100341266.1, WP_100342856.1, WP_100342228.1, WP_100339521.1, WP_100339524.1, WP_211290020.1, WP_100340501.1, WP_100340374.1, WP_100341336.1, WP_211290008.1